Dyadobacter_sp_SG02 (AuReMe/HoloInteract): glycolysis V (Pyrococcus)
Organism: Dyadobacter sp. SG02
6 reactions and 7 genes.

- 2-phospho-D-glycerate <=> phosphoenolpyruvate + H2O in the cytosol. phosphopyruvate hydratase, encoded by BMW93_RS19430.
- H+ + phosphoenolpyruvate + ADP => pyruvate + ATP in the cytosol. pyruvate kinase, encoded by BMW93_RS22870.
- 2-phospho-D-glycerate <=> 3-phospho-D-glycerate in the cytosol. 2,3-bisphosphoglycerate-independent phosphoglycerate mutase, encoded by BMW93_RS19440.
- β-D-fructofuranose 1,6-bisphosphate <=> D-glyceraldehyde 3-phosphate + glycerone phosphate in the cytosol. class II fructose-bisphosphate aldolase, encoded by (BMW93_RS23995) or (BMW93_RS15505).
- D-glyceraldehyde 3-phosphate <=> glycerone phosphate in the cytosol. triose-phosphate isomerase, encoded by BMW93_RS12565.
- α-D-glucose 6-phosphate <=> β-D-fructofuranose 6-phosphate in the cytosol. glucose-6-phosphate isomerase, encoded by BMW93_RS13485.

Genes: BMW93_RS19430, BMW93_RS19440, BMW93_RS23995, BMW93_RS15505, BMW93_RS22870, BMW93_RS13485, BMW93_RS12565